A KEGG organism pathway
Organism: Oenanthe melanoleuca (Eastern black-eared wheatear) (Eukaryotes > Animals > Birds > Passeriformes) (part 2 of 2)
Derived from the reference map by orthology, which does not show that the pathway is active here.

Further reactions
* 1,2-Diacyl-sn-glycerol <=> Phosphatidate. Phosphatidate + H2O <=> 1,2-Diacyl-sn-glycerol + Orthophosphate (R02239, EC 3.1.3.4). Catalysed by phospholipid phosphatase: PLPP3 (130256167), PLPP2 (130264550), PLPP1 (130264890); phosphatidate phosphatase LPIN: LPIN2 (130250055), LPIN1 (130251272), LPIN3 (130261236); diacylglycerol diphosphate phosphatase / phosphatidate phosphatase: PLPP4 (130255094), PLPP5 (130261946), 130261986.
* Phosphatidylserine <=> Phosphatidylethanolamine. Phosphatidylserine <=> Phosphatidylethanolamine + CO2 (R02055, EC 4.1.1.65). Catalysed by phosphatidylserine decarboxylase: PISD (130259913).
* Phosphatidylethanolamine <=> Phosphatidate. Phosphatidylethanolamine + H2O <=> Ethanolamine + Phosphatidate (R02051, EC 3.1.4.4). Catalysed by phospholipase D1/2: PLD1 (130256671); phospholipase D3/4: PLD4 (130254182).
* Phosphatidate <=> CDP-diacylglycerol. CTP + Phosphatidate <=> Diphosphate + CDP-diacylglycerol (R01799, EC 2.7.7.41). Catalysed by phosphatidate cytidylyltransferase: CDS1 (130252365), CDS2 (130261896).
* Phosphatidylcholine <=> Phosphatidate. Phosphatidylcholine + H2O <=> Phosphatidate + Choline (R01310, EC 3.1.4.4). Catalysed by phospholipase D1/2: PLD1; phospholipase D3/4: PLD4.
* Phosphatidate <=> 1-Acyl-sn-glycerol 3-phosphate. Phosphatidate + CoA <=> 1-Acyl-sn-glycerol 3-phosphate + Acyl-CoA (R02241, EC 2.3.1.51). Catalysed by lysophosphatidate acyltransferase: AGPAT2 (130259978), 130260828, AGPAT1 (130264270); lysocardiolipin and lysophospholipid acyltransferase: LCLAT1 (130251186); lysophospholipid acyltransferase 1/2: MBOAT1 (130249981), MBOAT2 (130251509); lysophosphatidic acid acyltransferase / lysophosphatidylinositol acyltransferase: AGPAT3 (130249923), AGPAT4 (130250963); lysophosphatidiate acyltransferase: AGPAT5 (130251604).
* 1,2-Diacyl-sn-glycerol <=> Phosphatidate. ATP + 1,2-Diacyl-sn-glycerol <=> ADP + Phosphatidate (R02240, EC 2.7.1.107). Catalysed by diacylglycerol kinase (ATP): DGKI (130248562), DGKB (130250024), DGKK (130252935), DGKZ (130253915), DGKH (130255377), 130256579, DGKD (130257046), DGKE (130260483), DGKQ (130264704).
* Links Triacylglycerol and 1,2-Diacyl-sn-glycerol. Triacylglycerol + CoA <=> 1,2-Diacyl-sn-glycerol + Acyl-CoA (R02251, EC 2.3.1.20). Catalysed by diacylglycerol O-acyltransferase 2: DGAT2 (130251414), 130253175.
* Phosphatidylcholine <=> (9Z,12Z,15Z)-Octadecatrienoic acid. Phosphatidylcholine + H2O <=> 1-Acyl-sn-glycero-3-phosphocholine + (9Z,12Z,15Z)-Octadecatrienoic acid (R07859, EC 3.1.1.4). Catalysed by secretory phospholipase A2: 130252739, PLA2G12A (130252822), PLA2G12B (130255200), PLA2G10 (130259477), PLA2G3 (130259521), PLA2G1B (130259721), PROCA1 (130260754), 130261662, 130261732, 130261841; phospholipase B1, membrane-associated: PLB1 (130251401); cytosolic phospholipase A2: 130254066, PLA2G4F (130254067), 130254083, 130254085, 130254295, 130254296, PLA2G4A (130256377); calcium-independent phospholipase A2: PLA2G6 (130248480).
* Phosphatidylethanolamine <=> 1,2-Diacyl-sn-glycerol. Phosphatidylethanolamine + H2O <=> 1,2-Diacyl-sn-glycerol + Ethanolamine phosphate (R02052, EC 3.1.4.62). Catalysed by sphingomyelin synthase / ceramide phosphoethanolamine synthase / phosphatidylethanolamine phospholipase C: SGMS2 (130252144), SGMS1 (130255134); ceramide phosphoethanolamine synthase / phosphatidylethanolamine phospholipase C: SAMD8 (130254888).
* Phosphatidylethanolamine <=> Phosphatidyl-N-methylethanolamine. S-Adenosyl-L-methionine + Phosphatidylethanolamine <=> S-Adenosyl-L-homocysteine + Phosphatidyl-N-methylethanolamine (R02056, EC 2.1.1.17). Catalysed by phosphatidylethanolamine/phosphatidyl-N-methylethanolamine N-methyltransferase: PEMT (130259190).
* Phosphatidyl-N-methylethanolamine <=> Phosphatidyl-N-dimethylethanolamine. S-Adenosyl-L-methionine + Phosphatidyl-N-methylethanolamine <=> S-Adenosyl-L-homocysteine + Phosphatidyl-N-dimethylethanolamine (R03424, EC 2.1.1.71). Catalysed by phosphatidylethanolamine/phosphatidyl-N-methylethanolamine N-methyltransferase: PEMT.
* Phosphatidyl-N-dimethylethanolamine <=> Phosphatidylcholine. S-Adenosyl-L-methionine + Phosphatidyl-N-dimethylethanolamine <=> S-Adenosyl-L-homocysteine + Phosphatidylcholine (R01320, EC 2.1.1.71). Catalysed by phosphatidylethanolamine/phosphatidyl-N-methylethanolamine N-methyltransferase: PEMT.
* Phosphatidylethanolamine <=> 1,2-Diacyl-sn-glycerol. CDP-ethanolamine + 1,2-Diacyl-sn-glycerol <=> CMP + Phosphatidylethanolamine (R02057, EC 2.7.8.1). Catalysed by ethanolaminephosphotransferase: 130249221, SELENOI (130250765); choline/ethanolamine phosphotransferase: CEPT1 (130263785).
* Phosphatidylserine <=> Phosphatidylethanolamine. Phosphatidylethanolamine + L-Serine <=> Phosphatidylserine + Ethanolamine (R07376, EC 2.7.8.29). Catalysed by phosphatidylserine synthase 2: PTDSS2 (130253678).
* ADP <=> ATP. ATP + NDP <=> ADP + Nucleoside triphosphate (R00331, EC 2.7.4.6). Catalysed by nucleoside-diphosphate kinase: NME6 (130248720), NME7 (130258141), 130259116, 130259118, 130260639, 130260679; adenylate/nucleoside-diphosphate kinase: AK9 (130251103).
* L-Ornithine <=> L-Glutamate 5-semialdehyde. L-Ornithine + 2-Oxoglutarate <=> L-Glutamate 5-semialdehyde + L-Glutamate (R00667, EC 2.6.1.13). Catalysed by ornithine--oxo-acid transaminase: OAT (130255017).
* L-Glutamate 5-semialdehyde <=> L-Glutamyl 5-phosphate. L-Glutamate 5-semialdehyde + Orthophosphate + NADP+ <=> L-Glutamyl 5-phosphate + NADPH + H+ (R03313, EC 1.2.1.41). Catalysed by delta-1-pyrroline-5-carboxylate synthetase: ALDH18A1.
* L-Ornithine <=> Putrescine. L-Ornithine <=> Putrescine + CO2 (R00670, EC 4.1.1.17). Catalysed by ornithine decarboxylase: ODC1 (130250904).
* N-Methylputrescine <=> 1-Methylpyrrolinium. N-Methylputrescine + Oxygen + H+ <=> 1-Methylpyrrolinium + Hydrogen peroxide + Ammonia (R04027, EC 1.4.3.21). Catalysed by primary-amine oxidase: AOC3, 130264080, 130264087.
* S-Adenosylmethioninamine + Putrescine <=> Spermidine. S-Adenosylmethioninamine + Putrescine <=> 5'-Methylthioadenosine + Spermidine (R01920, EC 2.5.1.16). Catalysed by spermidine synthase: SRM (130261626).
* sn-Glycerol 3-phosphate <=> Glycerone phosphate. sn-Glycerol 3-phosphate + NAD+ <=> Glycerone phosphate + NADH + H+ (R00842, EC 1.1.1.8). Catalysed by glycerol-3-phosphate dehydrogenase (NAD+): GPD1L (130249815), 130255840, GPD1 (130265925).
* sn-Glycerol 3-phosphate <=> Glycerone phosphate. sn-Glycerol 3-phosphate + FAD <=> Glycerone phosphate + FADH2 (R00848, EC 1.1.5.3). Catalysed by glycerol-3-phosphate dehydrogenase: GPD2 (130255756).
* sn-Glycerol 3-phosphate <=> 1-Acyl-sn-glycerol 3-phosphate. sn-Glycerol 3-phosphate + Acyl-CoA <=> 1-Acyl-sn-glycerol 3-phosphate + CoA (R00851, EC 2.3.1.15). Catalysed by glycerol-3-phosphate O-acyltransferase 1/2: GPAM (130254753), GPAT2 (130261856); glycerol-3-phosphate O-acyltransferase 3/4: 130252834, 130252836, GPAT4 (130262057).
* D-Ribulose 5-phosphate <=> D-Xylulose 5-phosphate (R01529, EC 5.1.3.1). Catalysed by ribulose-phosphate 3-epimerase: RPE (130255348).
* 4-Hydroxy-3-polyprenylbenzoate <=> 3,4-Dihydroxy-5-polyprenylbenzoate. 4-Hydroxy-3-polyprenylbenzoate + 2 Reduced [2Fe-2S] ferredoxin + Oxygen + 2 H+ <=> 3,4-Dihydroxy-5-polyprenylbenzoate + 2 Oxidized [2Fe-2S] ferredoxin + H2O (R08770, EC 1.14.15.45). Catalysed by 4-hydroxy-3-polyprenylbenzoate 5-hydroxylase / 2-methoxy-6-polyprenylphenol 4-hydroxylase: COQ6 (130254128).
* 3,4-Dihydroxy-5-polyprenylbenzoate <=> 3-Methoxy-4-hydroxy-5-polyprenylbenzoate. 3,4-Dihydroxy-5-polyprenylbenzoate + S-Adenosyl-L-methionine <=> 3-Methoxy-4-hydroxy-5-polyprenylbenzoate + S-Adenosyl-L-homocysteine (R08771, EC 2.1.1.114). Catalysed by polyprenyldihydroxybenzoate methyltransferase / 3-demethylubiquinol 3-O-methyltransferase: COQ3 (130251426).
* 3-Methoxy-4-hydroxy-5-polyprenylbenzoate <=> 2-Polyprenyl-6-methoxyphenol. 3-Methoxy-4-hydroxy-5-polyprenylbenzoate <=> 2-Polyprenyl-6-methoxyphenol + CO2 (R08772, EC 4.1.1.130). Catalysed by 4-hydroxy-3-methoxy-5-polyprenylbenzoate decarboxylase: COQ4 (130260129).
* 2-Polyprenyl-6-methoxyphenol <=> 2-Polyprenyl-6-methoxy-1,4-benzoquinone. 2-Polyprenyl-6-methoxyphenol + Oxygen <=> 2-Polyprenyl-6-methoxy-1,4-benzoquinone + H2O (R08773, EC 1.14.13.-). Catalysed by 4-hydroxy-3-polyprenylbenzoate 5-hydroxylase / 2-methoxy-6-polyprenylphenol 4-hydroxylase: COQ6.
* 2-Polyprenyl-6-methoxy-1,4-benzoquinone <=> 2-Polyprenyl-3-methyl-6-methoxy-1,4-benzoquinone. 2-Polyprenyl-6-methoxy-1,4-benzoquinone + S-Adenosyl-L-methionine <=> 2-Polyprenyl-3-methyl-6-methoxy-1,4-benzoquinone + S-Adenosyl-L-homocysteine (R08774). Catalysed by 2-methoxy-6-polyprenyl-1,4-benzoquinol methylase: COQ5.
* 2-Polyprenyl-3-methyl-6-methoxy-1,4-benzoquinone <=> 2-Polyprenyl-3-methyl-5-hydroxy-6-methoxy-1,4-benzoquinone. 2-Polyprenyl-3-methyl-6-methoxy-1,4-benzoquinone + Reduced acceptor + Oxygen <=> 2-Polyprenyl-3-methyl-5-hydroxy-6-methoxy-1,4-benzoquinone + Acceptor + H2O (R08775, EC 1.14.13.-). Catalysed by 3-demethoxyubiquinol 3-hydroxylase: COQ7.
* 2-Polyprenyl-3-methyl-5-hydroxy-6-methoxy-1,4-benzoquinone <=> Ubiquinone. 2-Polyprenyl-3-methyl-5-hydroxy-6-methoxy-1,4-benzoquinone + S-Adenosyl-L-methionine <=> Ubiquinone + S-Adenosyl-L-homocysteine (R08781, EC 2.1.1.64). Catalysed by polyprenyldihydroxybenzoate methyltransferase / 3-demethylubiquinol 3-O-methyltransferase: COQ3.
* 2-Polyprenyl-3-methyl-6-methoxy-1,4-benzoquinone <=> 2-Polyprenyl-3-methyl-5-hydroxy-6-methoxy-1,4-benzoquinone. 2-Polyprenyl-3-methyl-6-methoxy-1,4-benzoquinone + NADH + Oxygen <=> 2-Polyprenyl-3-methyl-5-hydroxy-6-methoxy-1,4-benzoquinone + NAD+ + H2O (R13408, EC 1.14.13.253). Catalysed by 3-demethoxyubiquinone 3-hydroxylase (NADH): COQ7.
* D-Fructose 6-phosphate <=> D-Fructose 1,6-bisphosphate. ATP + D-Fructose 6-phosphate <=> ADP + D-Fructose 1,6-bisphosphate (R00756, EC 2.7.1.11). Catalysed by 6-phosphofructokinase 1: PFKP (130250398), PFKL (130257025), PFKM (130265669).
* D-Fructose 1,6-bisphosphate <=> Glycerone phosphate + D-Glyceraldehyde 3-phosphate (R01068, EC 4.1.2.13). Catalysed by fructose-bisphosphate aldolase, class I: ALDOC (130261004), 130265593.
* D-Glyceraldehyde 3-phosphate <=> Glycerone phosphate (R01015, EC 5.3.1.1). Catalysed by triosephosphate isomerase (TIM): TPI1 (130249208).
* D-Glyceraldehyde 3-phosphate <=> 3-Phospho-D-glyceroyl phosphate. D-Glyceraldehyde 3-phosphate + Orthophosphate + NAD+ <=> 3-Phospho-D-glyceroyl phosphate + NADH + H+ (R01061, EC 1.2.1.12). Catalysed by glyceraldehyde 3-phosphate dehydrogenase (phosphorylating): GAPDH (130267118).
* D-Glyceraldehyde 3-phosphate + D-Fructose 6-phosphate <=> D-Erythrose 4-phosphate + D-Xylulose 5-phosphate. D-Fructose 6-phosphate + D-Glyceraldehyde 3-phosphate <=> D-Erythrose 4-phosphate + D-Xylulose 5-phosphate (R01067, EC 2.2.1.1). Catalysed by transketolase: TKT (130258484).
* D-Glyceraldehyde 3-phosphate + Sedoheptulose 7-phosphate <=> D-Xylulose 5-phosphate + D-Ribose 5-phosphate. Sedoheptulose 7-phosphate + D-Glyceraldehyde 3-phosphate <=> D-Ribose 5-phosphate + D-Xylulose 5-phosphate (R01641, EC 2.2.1.1). Catalysed by transketolase: TKT.
* D-Ribose 5-phosphate <=> 5-Phospho-alpha-D-ribose 1-diphosphate. ATP + D-Ribose 5-phosphate <=> AMP + 5-Phospho-alpha-D-ribose 1-diphosphate (R01049, EC 2.7.6.1). Catalysed by ribose-phosphate pyrophosphokinase: PRPS1 (130253102), PRPS2 (130258866).
* D-Ribose 5-phosphate <=> D-Ribulose 5-phosphate (R01056, EC 5.3.1.6). Catalysed by ribose 5-phosphate isomerase A: RPIA (130252339).
* D-Glyceraldehyde 3-phosphate + Sedoheptulose 7-phosphate <=> D-Erythrose 4-phosphate + D-Fructose 6-phosphate. Sedoheptulose 7-phosphate + D-Glyceraldehyde 3-phosphate <=> D-Erythrose 4-phosphate + D-Fructose 6-phosphate (R08575, EC 2.2.1.2). Catalysed by transaldolase: TALDO1 (130254539).
* D-Fructose 6-phosphate <=> D-Fructose 1,6-bisphosphate. D-Fructose 1,6-bisphosphate + H2O <=> D-Fructose 6-phosphate + Orthophosphate (R00762, EC 3.1.3.11). Catalysed by fructose-1,6-bisphosphatase I: 130265281, 130265282.
* L-2-Aminoadipate <=> 2-Oxoadipate. L-2-Aminoadipate + 2-Oxoglutarate <=> 2-Oxoadipate + L-Glutamate (R01939, EC 2.6.1.39). Catalysed by kynurenine/2-aminoadipate aminotransferase: AADAT (130252177).
* 2-Oxoadipate <=> Glutaryl-CoA. 2-Oxoadipate + CoA + NAD+ <=> Glutaryl-CoA + CO2 + NADH + H+ (R01933, EC 1.2.1.-). Catalysed by dihydrolipoyl dehydrogenase: DLD; 2-oxoglutarate dehydrogenase E2 component (dihydrolipoamide succinyltransferase): DLST; 2-oxoadipate dehydrogenase E1 component: DHTKD1 (130264338).
* Glutaryl-CoA <=> Crotonoyl-CoA. Glutaryl-CoA + Electron-transferring flavoprotein <=> Crotonoyl-CoA + Reduced electron-transferring flavoprotein + CO2 (R02488, EC 1.3.8.6). Catalysed by glutaryl-CoA dehydrogenase: GCDH (130262778).
* L-2-Aminoadipate 6-semialdehyde <=> N6-(L-1,3-Dicarboxypropyl)-L-lysine. N6-(L-1,3-Dicarboxypropyl)-L-lysine + NAD+ + H2O <=> L-Glutamate + L-2-Aminoadipate 6-semialdehyde + NADH + H+ (R02313, EC 1.5.1.9). Catalysed by alpha-aminoadipic semialdehyde synthase: AASS (130266122).
* N6-(L-1,3-Dicarboxypropyl)-L-lysine <=> L-Lysine. N6-(L-1,3-Dicarboxypropyl)-L-lysine + NADP+ + H2O <=> L-Lysine + 2-Oxoglutarate + NADPH + H+ (R00716, EC 1.5.1.8). Catalysed by alpha-aminoadipic semialdehyde synthase: AASS.
* L-2-Aminoadipate <=> L-2-Aminoadipate 6-semialdehyde. L-2-Aminoadipate 6-semialdehyde + NAD+ + H2O <=> L-2-Aminoadipate + NADH + H+ (R03102, EC 1.2.1.31). Catalysed by aldehyde dehydrogenase family 7 member A1: ALDH7A1.
* L-2-Aminoadipate <=> L-2-Aminoadipate 6-semialdehyde. L-2-Aminoadipate 6-semialdehyde + NADP+ + H2O <=> L-2-Aminoadipate + NADPH + H+ (R03103, EC 1.2.1.31). Catalysed by aldehyde dehydrogenase family 7 member A1: ALDH7A1.
* Cephalosporin C <=> (7R)-7-(5-Carboxy-5-oxopentanoyl)aminocephalosporinate. Cephalosporin C + H2O + Oxygen <=> (7R)-7-(5-Carboxy-5-oxopentanoyl)aminocephalosporinate + Ammonia + Hydrogen peroxide (R07400, EC 1.4.3.3). Catalysed by D-amino-acid oxidase: DAO (130259534).
* S-Adenosyl-L-methionine <=> S-Adenosylmethioninamine. S-Adenosyl-L-methionine + H+ <=> S-Adenosylmethioninamine + CO2 (R00178, EC 4.1.1.50). Catalysed by S-adenosylmethionine decarboxylase: AMD1 (130250555).
* L-Arginine <=> Urea + L-Ornithine. L-Arginine + H2O <=> L-Ornithine + Urea (R00551, EC 3.5.3.1). Catalysed by arginase: ARG2 (130254362).
* L-Arginine <=> L-Citrulline. 2 L-Arginine + 4 Oxygen + 3 NADPH + 3 H+ <=> 2 Nitric oxide + 2 L-Citrulline + 3 NADP+ + 4 H2O (R00557, EC 1.14.13.39). Catalysed by nitric-oxide synthase, brain: NOS1 (130259689); nitric-oxide synthase, inducible: NOS2 (130260939); nitric-oxide synthase, endothelial: NOS3 (130249115).
* L-Arginine <=> Agmatine. L-Arginine <=> Agmatine + CO2 (R00566, EC 4.1.1.19). Catalysed by arginine decarboxylase: AZIN2 (130262158).
* Propanoyl-CoA <=> (S)-Methylmalonyl-CoA. ATP + Propanoyl-CoA + HCO3- <=> ADP + Orthophosphate + (S)-Methylmalonyl-CoA (R01859, EC 6.4.1.3). Catalysed by propionyl-CoA carboxylase alpha subunit: PCCA (130256384); propionyl-CoA carboxylase beta subunit: PCCB (130256992).
* Isocitrate <=> 2-Oxoglutarate. Isocitrate + NAD+ <=> 2-Oxoglutarate + CO2 + NADH + H+ (R00709, EC 1.1.1.41). Catalysed by isocitrate dehydrogenase (NAD+): IDH3B (130252106), IDH3A (130257283).
* Isocitrate <=> Oxalosuccinate. Isocitrate + NADP+ <=> Oxalosuccinate + NADPH + H+ (R01899, EC 1.1.1.42). Catalysed by isocitrate dehydrogenase: IDH1 (130255584), IDH2 (130257327).
* Oxalosuccinate <=> 2-Oxoglutarate. Oxalosuccinate <=> 2-Oxoglutarate + CO2 (R00268, EC 1.1.1.42). Catalysed by isocitrate dehydrogenase: IDH1, IDH2.
* (S)-Malate <=> Fumarate. (S)-Malate <=> Fumarate + H2O (R01082, EC 4.2.1.2). Catalysed by fumarate hydratase, class II: FH (130248831).
* D-Glucose 1-phosphate <=> alpha-D-Glucose 6-phosphate (R00959, EC 5.4.2.2). Catalysed by phosphoglucomutase: 130266801; phosphoglucomutase / phosphopentomutase: PGM2 (130252316).
* alpha-D-Glucose 6-phosphate <=> beta-D-Glucose 6-phosphate (R02739, EC 5.3.1.9). Catalysed by glucose-6-phosphate isomerase: GPI (130257831).
* beta-D-Glucose 6-phosphate <=> D-Glucono-1,5-lactone 6-phosphate. beta-D-Glucose 6-phosphate + NADP+ <=> D-Glucono-1,5-lactone 6-phosphate + NADPH + H+ (R02736, EC 1.1.1.363, 1.1.1.49). Catalysed by glucose-6-phosphate 1-dehydrogenase: G6PD (130266112); hexose-6-phosphate dehydrogenase: H6PD (130261713).
* D-Glucono-1,5-lactone 6-phosphate <=> 6-Phospho-D-gluconate. D-Glucono-1,5-lactone 6-phosphate + H2O <=> 6-Phospho-D-gluconate (R02035, EC 3.1.1.31). Catalysed by 6-phosphogluconolactonase: PGLS (130263059); hexose-6-phosphate dehydrogenase: H6PD.
* 6-Phospho-D-gluconate <=> D-Ribulose 5-phosphate. 6-Phospho-D-gluconate + NADP+ <=> D-Ribulose 5-phosphate + CO2 + NADPH + H+ (R01528, EC 1.1.1.44). Catalysed by 6-phosphogluconate dehydrogenase: PGD (130261708).
* 6-Phospho-D-gluconate <=> D-Ribulose 5-phosphate. 6-Phospho-D-gluconate + NAD+ <=> D-Ribulose 5-phosphate + CO2 + NADH + H+ (R10221, EC 1.1.1.343). Catalysed by 6-phosphogluconate dehydrogenase: PGD.
* beta-D-Glucose 6-phosphate <=> D-Glucono-1,5-lactone 6-phosphate. beta-D-Glucose 6-phosphate + NAD+ <=> D-Glucono-1,5-lactone 6-phosphate + NADH + H+ (R10907, EC 1.1.1.363). Catalysed by glucose-6-phosphate 1-dehydrogenase: G6PD.
* alpha-D-Glucose 6-phosphate <=> beta-D-Fructose 6-phosphate (R02740, EC 5.3.1.9). Catalysed by glucose-6-phosphate isomerase: GPI.
* alpha-D-Glucose 6-phosphate <=> D-Fructose 6-phosphate (R13199, EC 5.3.1.9). Catalysed by glucose-6-phosphate isomerase: GPI.
* D-Glucose 1-phosphate <=> D-Glucose 6-phosphate (R08639, EC 5.4.2.2). Catalysed by phosphoglucomutase: 130266801.
* D-Glucose 6-phosphate <=> D-Glucose. ATP + D-Glucose <=> ADP + D-Glucose 6-phosphate (R00299, EC 2.7.1.1, 2.7.1.2). Catalysed by hexokinase: 130254666, 130254667, HK3 (130258611), 130261853; glucokinase: GCK (130261867).
* D-Glucono-1,5-lactone <=> D-Gluconic acid. D-Glucono-1,5-lactone + H2O <=> D-Gluconic acid (R01519, EC 3.1.1.17). Catalysed by gluconolactonase: 130253019, 130253026.
* D-Gluconic acid <=> 6-Phospho-D-gluconate. ATP + D-Gluconic acid <=> ADP + 6-Phospho-D-gluconate (R01737, EC 2.7.1.12). Catalysed by gluconokinase: IDNK (130264766).
* D-Glucose 6-phosphate <=> D-Glucose. D-Glucose 6-phosphate + H2O <=> D-Glucose + Orthophosphate (R00303, EC 3.1.3.9). Catalysed by glucose-6-phosphatase: G6PC2 (130255321), G6PC1 (130264084), G6PC3 (130264093).
* D-Glucose 6-phosphate <=> D-Fructose 6-phosphate (R00771, EC 5.3.1.9). Catalysed by glucose-6-phosphate isomerase: GPI.
* D-Glucose 6-phosphate <=> 1D-myo-Inositol 3-phosphate (R07324, EC 5.5.1.4). Catalysed by myo-inositol-1-phosphate synthase: ISYNA1 (130264307).
* 1D-myo-Inositol 3-phosphate <=> myo-Inositol. 1D-myo-Inositol 3-phosphate + H2O <=> myo-Inositol + Orthophosphate (R01187, EC 3.1.3.25). Catalysed by myo-inositol-1(or 4)-monophosphatase: IMPA2 (130249034), IMPA1 (130249703).
* Starch <=> D-Glucose 1-phosphate. Starch + Orthophosphate <=> Amylose + D-Glucose 1-phosphate (R02111, EC 2.4.1.1). Catalysed by glycogen phosphorylase: 130251823, PYGL (130254561); glycogen debranching enzyme: AGL (130256337).
* Starch <=> Maltose + Dextrin. Starch <=> Dextrin + Maltose (R02112, EC 3.2.1.1). Catalysed by alpha-amylase: 130256024, 130256025.
* Maltodextrin <=> Maltose. Maltodextrin + H2O <=> Maltose (R11262, EC 3.2.1.1). Catalysed by alpha-amylase: 130256024, 130256025.
* Succinate <=> Succinyl-CoA. GTP + Succinate + CoA <=> GDP + Orthophosphate + Succinyl-CoA (R00432, EC 6.2.1.4). Catalysed by succinyl-CoA synthetase alpha subunit: SUCLG1 (130252893); succinyl-CoA synthetase beta subunit: SUCLG2 (130258310), SUCLA2 (130258601).
* Succinate <=> Succinyl-CoA. ITP + Succinate + CoA <=> IDP + Orthophosphate + Succinyl-CoA (R00727, EC 6.2.1.4). Catalysed by succinyl-CoA synthetase alpha subunit: SUCLG1; succinyl-CoA synthetase beta subunit: SUCLG2, SUCLA2.
* Succinate <=> Fumarate. Quinone + Succinate <=> Hydroquinone + Fumarate (R02164, EC 1.3.5.1). Catalysed by succinate dehydrogenase (ubiquinone) flavoprotein subunit: SDHA (130248829); succinate dehydrogenase (ubiquinone) iron-sulfur subunit: SDHB (130261550); succinate dehydrogenase (ubiquinone) membrane anchor subunit: SDHD (130262484).
* L-Threonine <=> Glycine. L-Threonine <=> Glycine + Acetaldehyde (R00751, EC 4.1.2.48). Catalysed by threonine aldolase: 130260644.
* L-Threonine <=> 2-Oxobutanoate. L-Threonine <=> 2-Oxobutanoate + Ammonia (R00996, EC 4.3.1.19). Catalysed by threonine dehydratase: 130255118; L-serine/L-threonine ammonia-lyase: SDSL.
* Fe-coproporphyrin III <=> Coproporphyrin III. Fe-coproporphyrin III + 2 H+ <=> Coproporphyrin III + Fe2+ (R11329, EC 4.99.1.9). Catalysed by protoporphyrin/coproporphyrin ferrochelatase: FECH.
* Aminofructose 6-phosphate <=> Iminoerythrose 4-phosphate. Aminofructose 6-phosphate + D-Ribose 5-phosphate <=> Iminoerythrose 4-phosphate + Sedoheptulose 7-phosphate (R06590, EC 2.2.1.1). Catalysed by transketolase: TKT.
* Cadaverine <=> 5-Aminopentanal. Cadaverine + H2O + Oxygen <=> 5-Aminopentanal + Ammonia + Hydrogen peroxide (R06740, EC 1.4.3.21). Catalysed by primary-amine oxidase: AOC3, 130264080, 130264087.
* AMP <=> ADP. ADP + H2O <=> AMP + Orthophosphate (R00122, EC 3.6.1.5). Catalysed by apyrase: ENTPD3, ENTPD1, ENTPD8, 130260147.
* AMP <=> ADP. ATP + AMP <=> 2 ADP (R00127, EC 2.7.4.3). Catalysed by adenylate kinase: AK7 (130253798), AK5 (130256036), AK4 (130256299), AK1 (130260015), AK8 (130260077), AK2 (130262157); adenylate kinase: AK6 (130264790); adenylate/nucleoside-diphosphate kinase: AK9.
* AMP <=> IMP. AMP + H2O <=> IMP + Ammonia (R00181, EC 3.5.4.6). Catalysed by AMP deaminase: AMPD3 (130254537), AMPD2 (130263606), AMPD1 (130263637).
* IMP <=> 1-(5'-Phosphoribosyl)-5-formamido-4-imidazolecarboxamide. IMP + H2O <=> 1-(5'-Phosphoribosyl)-5-formamido-4-imidazolecarboxamide (R01127, EC 3.5.4.10). Catalysed by phosphoribosylaminoimidazolecarboxamide formyltransferase / IMP cyclohydrolase: ATIC (130255731).
* IMP <=> Xanthosine 5'-phosphate. IMP + NAD+ + H2O <=> Xanthosine 5'-phosphate + NADH + H+ (R01130, EC 1.1.1.205). Catalysed by IMP dehydrogenase: IMPDH2 (130258430).
* Xanthosine 5'-phosphate <=> Xanthine. Xanthosine 5'-phosphate + Diphosphate <=> Xanthine + 5-Phospho-alpha-D-ribose 1-diphosphate (R02142, EC 2.4.2.8). Catalysed by hypoxanthine phosphoribosyltransferase: HPRT1 (130252972).
* Xanthosine 5'-phosphate <=> Xanthosine. Xanthosine 5'-phosphate + H2O <=> Xanthosine + Orthophosphate (R02719, EC 3.1.3.5). Catalysed by 5'-nucleotidase: NT5C1B (130251321), 130253939, NT5C2 (130254589), NT5M (130259338), NT5C (130260362), 130262012, NT5C1A (130262306); 5'-nucleotidase: NT5E (130250804).
* Xanthosine <=> Xanthine. Xanthosine + Orthophosphate <=> Xanthine + alpha-D-Ribose 1-phosphate (R02297, EC 2.4.2.1). Catalysed by purine-nucleoside phosphorylase: 130257634, PNP (130263297).
* AMP <=> ADP. Nucleoside triphosphate + AMP <=> NDP + ADP (R00333, EC 2.7.4.10). Catalysed by nucleoside-triphosphate--adenylate kinase: AK3 (130265170).
* L-Asparagine <=> L-Aspartate. L-Asparagine + H2O <=> L-Aspartate + Ammonia (R00485, EC 3.5.1.1). Catalysed by L-asparaginase / beta-aspartyl-peptidase: ASRGL1 (130250949).
* Sulfate <=> Adenylyl sulfate. ATP + Sulfate <=> Diphosphate + Adenylyl sulfate (R00529, EC 2.7.7.4). Catalysed by 3'-phosphoadenosine 5'-phosphosulfate synthase: PAPSS1 (130252280), PAPSS2 (130255139).
* L-Asparagine <=> L-Aspartate. ATP + L-Aspartate + L-Glutamine + H2O <=> AMP + Diphosphate + L-Asparagine + L-Glutamate (R00578, EC 6.3.5.4). Catalysed by asparagine synthase (glutamine-hydrolysing): ASNS (130249835).
* N-Acetylornithine <=> L-Ornithine. N-Acetylornithine + H2O <=> Acetate + L-Ornithine (R00669, EC 3.5.1.14). Catalysed by aminoacylase: ACY1 (130258277).
* (S)-Lactate <=> Pyruvate. (S)-Lactate + NAD+ <=> Pyruvate + NADH + H+ (R00703, EC 1.1.1.27). Catalysed by L-lactate dehydrogenase: 130253910, LDHB (130264031).
* Ethanol <=> Acetaldehyde. Ethanol + NADP+ <=> Acetaldehyde + NADPH + H+ (R00746, EC 1.1.1.2). Catalysed by alcohol dehydrogenase (NADP+): AKR1A1 (130255962).
* Ethanol <=> Acetaldehyde. Ethanol + NAD+ <=> Acetaldehyde + NADH + H+ (R00754, EC 1.1.1.1). Catalysed by S-(hydroxymethyl)glutathione dehydrogenase / alcohol dehydrogenase: 130252889; alcohol dehydrogenase 1/7: 130252885, 130252886, 130252887, 130252888, 130252890.
* 5-Phosphoribosylamine <=> 5-Phospho-alpha-D-ribose 1-diphosphate. 5-Phosphoribosylamine + Diphosphate + L-Glutamate <=> L-Glutamine + 5-Phospho-alpha-D-ribose 1-diphosphate + H2O (R01072, EC 2.4.2.14). Catalysed by amidophosphoribosyltransferase: PPAT (130252537).
* L-Leucine <=> 4-Methyl-2-oxopentanoate. L-Leucine + 2-Oxoglutarate <=> 4-Methyl-2-oxopentanoate + L-Glutamate (R01090, EC 2.6.1.42). Catalysed by branched-chain amino acid aminotransferase: BCAT1.
* Butanoyl-CoA <=> Crotonoyl-CoA. Butanoyl-CoA + FAD <=> FADH2 + Crotonoyl-CoA (R01175, EC 1.3.3.6, 1.3.8.1, 1.3.8.7). Catalysed by acyl-CoA oxidase: ACOX3, ACOX1; butyryl-CoA dehydrogenase: ACADS (130259833); acyl-CoA dehydrogenase: ACADM (130256215); short-chain 2-methylacyl-CoA dehydrogenase: ACADSB (130255022).
* alpha-D-Glucose <=> beta-D-Glucose (R01602, EC 5.1.3.3). Catalysed by aldose 1-epimerase: GALM (130251905).
* beta-D-Glucose <=> beta-D-Glucose 6-phosphate. ATP + beta-D-Glucose <=> ADP + beta-D-Glucose 6-phosphate (R01600, EC 2.7.1.1, 2.7.1.2). Catalysed by hexokinase: 130254666, 130254667, HK3, 130261853; glucokinase: GCK.
* beta-D-Glucose <=> beta-D-Glucose 6-phosphate. beta-D-Glucose + ADP <=> beta-D-Glucose 6-phosphate + AMP (R09086, EC 2.7.1.147). Catalysed by ADP-dependent glucokinase: ADPGK (130257584).
* alpha-D-Glucose <=> alpha-D-Glucose 6-phosphate. ATP + alpha-D-Glucose <=> ADP + alpha-D-Glucose 6-phosphate (R01786, EC 2.7.1.1, 2.7.1.2). Catalysed by hexokinase: 130254666, 130254667, HK3, 130261853; glucokinase: GCK.
* (S)-3-Hydroxybutanoyl-CoA <=> Acetoacetyl-CoA. (S)-3-Hydroxybutanoyl-CoA + NAD+ <=> Acetoacetyl-CoA + NADH + H+ (R01975, EC 1.1.1.35). Catalysed by 3-hydroxyacyl-CoA dehydrogenase: HADH (130252145); enoyl-CoA hydratase / 3-hydroxyacyl-CoA dehydrogenase / 3,2-trans-enoyl-CoA isomerase: EHHADH (130256565).
* 2-Hexaprenyl-3-methyl-5-hydroxy-6-methoxy-1,4-benzoquinone <=> Ubiquinone-6. 2-Hexaprenyl-3-methyl-5-hydroxy-6-methoxy-1,4-benzoquinone + S-Adenosyl-L-methionine <=> Ubiquinone-6 + S-Adenosyl-L-homocysteine (R02175, EC 2.1.1.64). Catalysed by polyprenyldihydroxybenzoate methyltransferase / 3-demethylubiquinol 3-O-methyltransferase: COQ3.
* Bilirubin <=> Bilirubin beta-diglucuronide. 2 UDP-glucuronate + Bilirubin <=> 2 UDP + Bilirubin beta-diglucuronide (R02389, EC 2.4.1.17). Catalysed by glucuronosyltransferase: 130252843, 130255407, 130255409, 130255410, 130255411, 130255412, 130255413, 130255414, 130255415, 130255416, 130255417, 130255586, 130255588, 130255604.
* Bilirubin beta-diglucuronide <=> D-Urobilinogen. Bilirubin beta-diglucuronide + 2 H2O + 3 Reduced acceptor <=> D-Urobilinogen + 2 D-Glucuronate + 3 Acceptor (R04979, EC 3.2.1.31). Catalysed by beta-glucuronidase: GUSB (130260910).
* Bilirubin <=> Biliverdin. Bilirubin + NAD+ <=> Biliverdin + NADH + H+ (R02391, EC 1.3.1.24). Catalysed by biliverdin reductase: BLVRA (130249468).
* Bilirubin <=> Biliverdin. Bilirubin + NADP+ <=> Biliverdin + NADPH + H+ (R02393, EC 1.3.1.24). Catalysed by biliverdin reductase: BLVRA.
* Prunasin <=> Mandelonitrile. Prunasin + H2O <=> Mandelonitrile + D-Glucose (R02558, EC 3.2.1.21). Catalysed by beta-glucosidase: 130262303.
* Long-chain acyl-CoA <=> Long-chain fatty acid. Long-chain acyl-CoA + H2O <=> Long-chain fatty acid + CoA (R09450, EC 3.1.2.2). Catalysed by acyl-coenzyme A thioesterase 1/2/4: 130253354, 130253356, 130253358, 130253503; acyl-coenzyme A thioesterase THEM4: 130263454; acyl-coenzyme A thioesterase 7: ACOT7 (130261817).
* Long-chain acyl-CoA <=> Long-chain alcohol. Long-chain acyl-CoA + 2 NADPH + 2 H+ <=> Long-chain alcohol + 2 NADP+ + CoA (R10104, EC 1.2.1.84). Catalysed by alcohol-forming fatty acyl-CoA reductase: FAR1 (130253378), FAR2 (130267088).
* Prunasin <=> Amygdalin. Prunasin + D-Glucose <=> Amygdalin + H2O (R02985, EC 3.2.1.21). Catalysed by beta-glucosidase: 130262303.
* (S)-3-Hydroxybutanoyl-CoA <=> Crotonoyl-CoA. (S)-3-Hydroxybutanoyl-CoA <=> Crotonoyl-CoA + H2O (R03026, EC 4.2.1.17). Catalysed by enoyl-CoA hydratase: ECHS1 (130255158); enoyl-CoA hydratase / 3-hydroxyacyl-CoA dehydrogenase / 3,2-trans-enoyl-CoA isomerase: EHHADH; enoyl-CoA hydratase / long-chain 3-hydroxyacyl-CoA dehydrogenase: HADHA (130251910).
* (S)-2-Methylbutanoyl-CoA <=> 2-Methylbut-2-enoyl-CoA. (S)-2-Methylbutanoyl-CoA + Acceptor <=> 2-Methylbut-2-enoyl-CoA + Reduced acceptor (R03172, EC 1.3.8.1, 1.3.8.5, 1.3.8.7). Catalysed by butyryl-CoA dehydrogenase: ACADS; acyl-CoA dehydrogenase: ACADM; short-chain 2-methylacyl-CoA dehydrogenase: ACADSB.
* Links (S)-2-Methylbutanoyl-CoA and CoA. (S)-2-Methylbutanoyl-CoA + Enzyme N6-(dihydrolipoyl)lysine <=> CoA + [Dihydrolipoyllysine-residue (2-methylpropanoyl)transferase] S-(2-methylbutanoyl)dihydrolipoyllysine (R03174, EC 2.3.1.168). Catalysed by 2-oxoisovalerate dehydrogenase E2 component (dihydrolipoyl transacylase): DBT (130256279).
* Calcidiol <=> Vitamin D3. Calcidiol + [Oxidized NADPH---hemoprotein reductase] + H2O <=> Vitamin D3 + [Reduced NADPH---hemoprotein reductase] + Oxygen (R03611, EC 1.14.14.24). Catalysed by vitamin D 25-hydroxylase: 130254318.
* 5'-Phosphoribosyl-N-formylglycinamide <=> 2-(Formamido)-N1-(5'-phosphoribosyl)acetamidine. ATP + 5'-Phosphoribosyl-N-formylglycinamide + L-Glutamine + H2O <=> ADP + Orthophosphate + 2-(Formamido)-N1-(5'-phosphoribosyl)acetamidine + L-Glutamate (R04463, EC 6.3.5.3). Catalysed by phosphoribosylformylglycinamidine synthase: PFAS (130263333).
* 1-(5-Phospho-D-ribosyl)-5-amino-4-imidazolecarboxylate <=> Aminoimidazole ribotide. 1-(5-Phospho-D-ribosyl)-5-amino-4-imidazolecarboxylate <=> Aminoimidazole ribotide + CO2 (R04209, EC 4.1.1.21). Catalysed by phosphoribosylaminoimidazole carboxylase / phosphoribosylaminoimidazole-succinocarboxamide synthase: 130252536, 130252539.
* 1-(5-Phospho-D-ribosyl)-5-amino-4-imidazolecarboxylate <=> 1-(5'-Phosphoribosyl)-5-amino-4-(N-succinocarboxamide)-imidazole. ATP + 1-(5-Phospho-D-ribosyl)-5-amino-4-imidazolecarboxylate + L-Aspartate <=> ADP + Orthophosphate + 1-(5'-Phosphoribosyl)-5-amino-4-(N-succinocarboxamide)-imidazole (R04591, EC 6.3.2.6). Catalysed by phosphoribosylaminoimidazole carboxylase / phosphoribosylaminoimidazole-succinocarboxamide synthase: 130252536, 130252539.
* 1-(5'-Phosphoribosyl)-5-amino-4-(N-succinocarboxamide)-imidazole <=> 1-(5'-Phosphoribosyl)-5-amino-4-imidazolecarboxamide. 1-(5'-Phosphoribosyl)-5-amino-4-(N-succinocarboxamide)-imidazole <=> Fumarate + 1-(5'-Phosphoribosyl)-5-amino-4-imidazolecarboxamide (R04559, EC 4.3.2.2). Catalysed by adenylosuccinate lyase: ADSL (130248218).
* 1-(5'-Phosphoribosyl)-5-amino-4-imidazolecarboxamide <=> 1-(5'-Phosphoribosyl)-5-formamido-4-imidazolecarboxamide. 10-Formyltetrahydrofolate + 1-(5'-Phosphoribosyl)-5-amino-4-imidazolecarboxamide <=> Tetrahydrofolate + 1-(5'-Phosphoribosyl)-5-formamido-4-imidazolecarboxamide (R04560, EC 2.1.2.3). Catalysed by phosphoribosylaminoimidazolecarboxamide formyltransferase / IMP cyclohydrolase: ATIC.
* (2S,3S)-3-Hydroxy-2-methylbutanoyl-CoA <=> 2-Methylacetoacetyl-CoA. (2S,3S)-3-Hydroxy-2-methylbutanoyl-CoA + NAD+ <=> 2-Methylacetoacetyl-CoA + NADH + H+ (R04203, EC 1.1.1.178, 1.1.1.35). Catalysed by 3-hydroxyacyl-CoA dehydrogenase: HADH; enoyl-CoA hydratase / 3-hydroxyacyl-CoA dehydrogenase / 3,2-trans-enoyl-CoA isomerase: EHHADH; 3-hydroxyacyl-CoA dehydrogenase / 3-hydroxy-2-methylbutyryl-CoA dehydrogenase: HSD17B10 (130262830).
* (2S,3S)-3-Hydroxy-2-methylbutanoyl-CoA <=> 2-Methylbut-2-enoyl-CoA. (2S,3S)-3-Hydroxy-2-methylbutanoyl-CoA <=> 2-Methylbut-2-enoyl-CoA + H2O (R04204, EC 4.2.1.17). Catalysed by enoyl-CoA hydratase: ECHS1; enoyl-CoA hydratase / 3-hydroxyacyl-CoA dehydrogenase / 3,2-trans-enoyl-CoA isomerase: EHHADH; enoyl-CoA hydratase / long-chain 3-hydroxyacyl-CoA dehydrogenase: HADHA.
* Lathosterol <=> 7-Dehydrocholesterol. Lathosterol + 2 Ferrocytochrome b5 + Oxygen + 2 H+ <=> 7-Dehydrocholesterol + 2 Ferricytochrome b5 + 2 H2O (R07215, EC 1.14.19.20). Catalysed by Delta7-sterol 5-desaturase: SC5D.
* 1,7-Dimethylxanthine <=> 5-Acetylamino-6-formylamino-3-methyluracil (R07940, EC 2.3.1.5). Catalysed by arylamine N-acetyltransferase: 130257723, 130257724, 130257725.
* 1,7-Dimethylxanthine <=> 1,7-Dimethyluric acid. 1,7-Dimethylxanthine + Oxygen + H2O <=> 1,7-Dimethyluric acid + Hydrogen peroxide (R07977, EC 1.17.3.2). Catalysed by xanthine dehydrogenase/oxidase: XDH (130250616).
* alpha-D-Glucose <=> alpha-D-Glucose 6-phosphate. alpha-D-Glucose + ADP <=> alpha-D-Glucose 6-phosphate + AMP (R09085, EC 2.7.1.147). Catalysed by ADP-dependent glucokinase: ADPGK.
* Very-long-chain (3R)-3-hydroxyacyl-CoA <=> Very-long-chain 3-oxoacyl-CoA. Very-long-chain (3R)-3-hydroxyacyl-CoA + NADP+ <=> Very-long-chain 3-oxoacyl-CoA + NADPH + H+ (R10826, EC 1.1.1.330). Catalysed by 17beta-estradiol 17-dehydrogenase / very-long-chain 3-oxoacyl-CoA reductase: HSD17B12 (130253383).
* Very-long-chain (3R)-3-hydroxyacyl-CoA <=> Very-long-chain trans-2,3-dehydroacyl-CoA. Very-long-chain (3R)-3-hydroxyacyl-CoA <=> Very-long-chain trans-2,3-dehydroacyl-CoA + H2O (R10827, EC 4.2.1.134). Catalysed by very-long-chain (3R)-3-hydroxyacyl-CoA dehydratase: HACD1 (130250119), HACD2 (130255815), HACD3 (130257275), HACD4 (130265002).
* Very-long-chain trans-2,3-dehydroacyl-CoA <=> Very-long-chain acyl-CoA. Very-long-chain acyl-CoA + NADP+ <=> Very-long-chain trans-2,3-dehydroacyl-CoA + NADPH + H+ (R10828, EC 1.3.1.93). Catalysed by very-long-chain enoyl-CoA reductase: 130256075, TECR (130263058).
* UDP-glucose <=> D-Glucose 1-phosphate. UDP-glucose + H2O <=> UMP + D-Glucose 1-phosphate (R00287, EC 3.6.1.9). Catalysed by ectonucleotide pyrophosphatase/phosphodiesterase family member 1/3: ENPP1 (130251307), ENPP3 (130251618).
* UDP-glucose <=> D-Glucose 1-phosphate. UTP + D-Glucose 1-phosphate <=> Diphosphate + UDP-glucose (R00289, EC 2.7.7.9). Catalysed by UTP--glucose-1-phosphate uridylyltransferase: UGP2 (130251913).
* UDP-glucose <=> Amylose. UDP-glucose + Amylose <=> UDP + Amylose (R00292, EC 2.4.1.11). Catalysed by glycogen synthase: GYS2 (130267023); glycogenin: GYG2 (130252906).
* D-Fructose <=> D-Fructose 6-phosphate. ATP + D-Fructose <=> ADP + D-Fructose 6-phosphate (R00760, EC 2.7.1.1). Catalysed by hexokinase: 130254666, 130254667, HK3, 130261853.
* Sucrose <=> D-Fructose. Sucrose + H2O <=> D-Fructose + D-Glucose (R00801, EC 3.2.1.20). Catalysed by alpha-glucosidase: 130266911; maltase-glucoamylase: SI (130256715); lysosomal alpha-glucosidase: 130259496, GAA (130260343); neutral alpha-glucosidase C: GANC (130254441).
* (S)-3-Methyl-2-oxopentanoic acid + Enzyme N6-(lipoyl)lysine <=> [Dihydrolipoyllysine-residue (2-methylpropanoyl)transferase] S-(2-methylbutanoyl)dihydrolipoyllysine + CO2 (R04225, EC 1.2.4.4). Catalysed by 2-oxoisovalerate dehydrogenase E1 component subunit beta: BCKDHB (130251256).
* Episterol + 2 Ferrocytochrome b5 + Oxygen + 2 H+ <=> 5,7,24(28)-Ergostatrienol + 2 Ferricytochrome b5 + 2 H2O (R07505). Catalysed by Delta7-sterol 5-desaturase: SC5D.
* Enzyme N6-(dihydrolipoyl)lysine + NAD+ <=> Enzyme N6-(lipoyl)lysine + NADH + H+ (R07618, EC 1.8.1.4). Catalysed by dihydrolipoyl dehydrogenase: DLD.

Other genes on the map
* PDHX (130253661): dihydrolipoamide dehydrogenase-binding protein of pyruvate dehydrogenase complex [K13997]
* BPNT2 (130249612): Golgi-resident adenosine 3',5'-bisphosphate 3'-phosphatase [K15759; EC 3.1.3.7]

This pathway is Biosynthesis of secondary metabolites - Oenanthe melanoleuca (Eastern black-eared wheatear).
KEGG pathway oma01110

Modules complete in this genome
* C10-C20 isoprenoid biosynthesis, non-plant eukaryotes (M00367)
* C5 isoprenoid biosynthesis, mevalonate pathway (M00095)
